Propanoate metabolism in Bradyrhizobium oligotrophicum S58
Subsystem of Path2Models BMID000000142600, a genome-scale metabolic model of Bradyrhizobium oligotrophicum S58. It holds 19 reactions and 36 genes.
The model assigns no subsystems; reactions are grouped by the KEGG pathway of their KEGG reaction, so a group may be only a fragment of its pathway. Arrows are two-way because the pipeline did not curate directions.

1. Acetyl-CoA:acetyl-CoA C-acetyltransferase, EC 2.3.1.16, 2.3.1.9
   CoA + acetoacetyl-CoA(4-) <-> 2 acetyl-CoA(4-)  (intracellular)
   Genes: S58_RS03605 or S58_RS07130 or S58_RS10430 or S58_RS15010 or S58_RS22005 or S58_RS24735 or S58_RS25535 or S58_RS32550 or S58_RS32805 or S58_RS34705

2. malonyl-CoA carboxy-lyase (acetyl-CoA-forming), EC 4.1.1.9
   H(+) + malonyl-CoA(5-) <-> CO(2) + acetyl-CoA(4-)  (intracellular)
   Genes: S58_RS08995 or S58_RS26680

3. 3-Oxopropanoate:NAD+ oxidoreductase (decarboxylating, CoA-acetylating), EC 1.2.1.-, 1.2.1.18, 1.2.1.27
   CoA + 3-oxopropanoate + NAD(+) <-> NADH(2-) + CO(2) + acetyl-CoA(4-)  (intracellular)
   Genes: S58_RS21930

4. 3-Oxopropanoate:NADP+ oxidoreductase (decarboxylating, CoA-acetylating), EC 1.2.1.-, 1.2.1.18
   CO(2) + acetyl-CoA(4-) + NADPH <-> CoA + 3-oxopropanoate + NADP(+)  (intracellular)
   Genes: S58_RS21930

5. L-Alanine:3-oxopropanoate aminotransferase, EC 2.6.1.18
   3-oxopropanoate + L-alanine zwitterion <-> beta-alanine zwitterion + pyruvate  (intracellular)
   Genes: S58_RS30565 or S58_09670

6. beta-alanine:2-oxoglutarate aminotransferase, EC 2.6.1.19, 2.6.1.55
   3-oxopropanoate + L-glutamate <-> beta-alanine zwitterion + 2-oxoglutarate  (intracellular)
   Genes: S58_09670 or S58_RS30565

7. 3-oxopropanoate:NADP+ oxidoreductase (CoA-malonylating), EC 1.2.1.-, 1.2.1.18, 1.2.1.75
   H(+) + malonyl-CoA(5-) + NADPH <-> CoA + 3-oxopropanoate + NADP(+)  (intracellular)
   Genes: S58_RS21930

8. Acetyl-CoA:carbon-dioxide ligase (ADP-forming), EC 6.4.1.2
   H(+) + malonyl-CoA(5-) + ADP + phosphate <-> acetyl-CoA(4-) + ATP + bicarbonate  (intracellular)
   Genes: accD or accC or accB or S58_RS26485 or S58_RS34485

9. Propanoyl-CoA:carbon-dioxide ligase (ADP-forming), EC 6.4.1.3
   H(+) + (S)-methylmalonyl-CoA(5-) + ADP + phosphate <-> ATP + bicarbonate + propionyl-CoA(4-)  (intracellular)
   Genes: S58_RS14935 or S58_RS15310

10. (S)-Methylmalonate semialdehyde:NAD+ oxidoreductase (CoA-propanoylating), EC 1.2.1.27
   CoA + NAD(+) + (S)-methylmalonate semialdehyde <-> NADH(2-) + CO(2) + propionyl-CoA(4-)  (intracellular)
   Genes: S58_RS21930

11. 3-Oxopropanoate:NAD+ oxidoreductase (decarboxylating, CoA-acetylating), EC 1.2.1.18
   H(+) + NADH(2-) + (R)-methylmalonyl-CoA(5-) <-> CoA + NAD(+) + (S)-methylmalonate semialdehyde  (intracellular)
   Genes: S58_RS21930

12. Propionyladenylate:CoA propionyltransferase, EC 6.2.1.1, 6.2.1.17
   H(+) + AMP + propionyl-CoA(4-) <-> CoA + propanoyl-AMP(1-)  (intracellular)
   Genes: S58_RS05005 or acs or S58_RS06730 or S58_RS21910

13. ATP:propanoate adenylyltransferase, EC 2.8.3.1, 6.2.1.1, 6.2.1.17
   H(+) + ATP + propionate <-> diphosphate(3-) + propanoyl-AMP(1-)  (intracellular)
   Genes: S58_RS05005 or acs or S58_RS06730 or S58_RS21910

14. 3-Hydroxypropionyl-CoA hydro-lyase, EC 4.2.1.116, 4.2.1.17
   H2O + acryloyl-CoA(4-) <-> 3-hydroxypropanoyl-CoA(4-)  (intracellular)
   Genes: S58_RS03610 or S58_RS10435 or S58_RS21920 or S58_RS24265

15. ATP:propanoate phosphotransferase, EC 2.7.2.1, 2.7.2.15
   ATP + propionate <-> propanoyl phosphate + ADP  (intracellular)
   Genes: S58_RS27845

16. Succinate:CoA ligase (ADP-forming), EC 6.2.1.4, 6.2.1.5
   ADP + phosphate + succinyl-CoA(5-) <-> CoA + succinate(2-) + ATP  (intracellular)
   Genes: sucC or sucD

17. Succinate:CoA ligase (GDP-forming), EC 6.2.1.4
   H(+) + CoA + succinate(2-) + GTP <-> GDP(2-) + phosphate + succinyl-CoA(5-)  (intracellular)
   Genes: sucC or sucD

18. (R)-Methylmalonyl-CoA CoA-carbonylmutase, EC 5.4.99.2
   succinyl-CoA(5-) <-> (R)-methylmalonyl-CoA(5-)  (intracellular)
   Genes: S58_RS24160 or scpA

19. Methylmalonyl-CoA epimerase, EC 5.1.99.1
   (R)-methylmalonyl-CoA(5-) <-> (S)-methylmalonyl-CoA(5-)  (intracellular)
   Genes: mce